90245.4 (emmamglass/Bacterial_Pathogens_GENRE_Database): Synthesis and degradation of ketone bodies
Organism: Oligella urethralis
3 reactions and 4 genes.
The model file names no subsystems; reactions are grouped by the subsystem or pathway that their identifiers have in BiGG, VMH, KEGG or MetaCyc, so a group may be only a fragment of its pathway.
The model names genes by KEGG entries, such as our:CEQ07_00500. These are probably homologs, not this organism's own genes.

reaction | equation | compartment | EC | gene rule | PMID
rxn27937_c: Hydroxymethylglutaryl Coenzyme A Lyase | HMG-CoA => Acetoacetate + Acetyl-CoA | cytosol | 4.1.3.4 | our:CEQ07_00500 | -
rxn34633_c: 3-Hydroxybutanoate:Nad+ Oxidoreductase, Glyoxysome | (R)-3-Hydroxybutanoate + NAD <=> NADH + H+ + Acetoacetate | cytosol | 1.1.1.30 | our:CEQ07_10215 | -
rxn00290_c: Succinyl-Coa:Acetoacetate Coa-Transferase | Acetoacetate + Succinyl-CoA <=> Succinate + Acetoacetyl-CoA | cytosol | 2.8.3.5 | our:CEQ07_08830 or our:CEQ07_08835 | -